Tryptophan metabolism in Staphylococcus aureus subsp aureus MRSA177
Subsystem of AGORA2 Staphylococcus aureus subsp aureus MRSA177, a genome-scale metabolic model of Staphylococcus aureus subsp aureus MRSA177, version 2.01. It holds 9 reactions and 14 genes.

1. Acetyl Coenzyme A C-Acetyltransferase, EC 2.3.1.9
   2 Acetyl-CoA <=> Acetoacetyl-CoA + Coenzyme A  (cytosol)
   Genes: (HMPREF9529_RS14950 or HMPREF9529_RS11965 or HMPREF9529_RS16210) or (HMPREF9529_RS11965 or HMPREF9529_RS16210)

2. anthranilate synthase, EC 4.1.3.27
   chorismate + L-glutamine => anthranilate + L-glutamate + proton + Pyruvate  (cytosol)
   Genes: 754026.3.671_1.peg or 754026.3.672_2.peg

3. anthranilate phosphoribosyltransferase, EC 2.4.2.18
   anthranilate + 5-Phospho-alpha-D-ribose 1-diphosphate => Diphosphate + N-(5-Phospho-D-ribosyl)anthranilate  (cytosol)
   Genes: 754026.3.673_5.peg

4. phosphoribosylanthranilate isomerase, EC 5.3.1.24
   N-(5-Phospho-D-ribosyl)anthranilate <=> 1-(2-Carboxyphenylamino)-1-deoxy-D-ribulose 5-phosphate  (cytosol)
   Genes: 754026.3.675_6.peg

5. indole-3-glycerol-phosphate synthase, EC 4.1.1.48
   1-(2-Carboxyphenylamino)-1-deoxy-D-ribulose 5-phosphate + proton => C-(3-Indolyl)-glycerol 3-phosphate + Carbon dioxide + Water  (cytosol)
   Genes: 754026.3.674_9.peg

6. tryptophan synthase (indoleglycerol phosphate), EC 4.2.1.20
   C-(3-Indolyl)-glycerol 3-phosphate + L-serine => Glyceraldehyde 3-phosphate + Water + L-tryptophan  (cytosol)
   Genes: 754026.3.676_11.peg or 754026.3.677_10.peg

7. (1S,2R)-1-C-(indol-3-yl)glycerol 3-phosphate, EC 4.2.1.20
   C-(3-Indolyl)-glycerol 3-phosphate <=> Glyceraldehyde 3-phosphate + Indole  (cytosol)
   Genes: HMPREF9529_RS07555 and HMPREF9529_RS07560

8. tryptophan synthase (indole), EC 4.2.1.122, 4.2.1.20
   Indole + L-serine => Water + L-tryptophan  (cytosol)
   Genes: HMPREF9529_RS07560 and HMPREF9529_RS07555

9. anthranilate synthase 2, EC 4.1.3.27
   chorismate + Ammonium => anthranilate + Water + proton + Pyruvate  (cytosol)
   Genes: HMPREF9529_RS07535 and HMPREF9529_RS07530

Genes: HMPREF9529_RS14950, HMPREF9529_RS11965, HMPREF9529_RS16210, 754026.3.673_5.peg, 754026.3.671_1.peg, 754026.3.672_2.peg, HMPREF9529_RS07535, HMPREF9529_RS07530, 754026.3.674_9.peg, 754026.3.675_6.peg, 754026.3.676_11.peg, 754026.3.677_10.peg, HMPREF9529_RS07560, HMPREF9529_RS07555